SRR9274985.asm1 (Gibbons-Lab/2021_microbiome_course_data): Transport, Outer Membrane Porin
Organism: an organism or community that the file does not name
78 reactions and 1 gene.
The model file names no subsystems; reactions are grouped by the subsystem or pathway that their identifiers have in BiGG, VMH, KEGG or MetaCyc, so a group may be only a fragment of its pathway.

1. 4-aminobutyrate transport via diffusion (extracellular to periplasm)
   4-Aminobutanoate [extracellular space] <-> 4-Aminobutanoate [periplasm]
   Rhea 35035, 35036; MetaNetX MNXR94993

2. N-Acetyl-D-glucosamine transport via diffusion (extracellular to periplasm)
   N-Acetyl-D-glucosamine [extracellular space] <-> N-Acetyl-D-glucosamine [periplasm]
   MetaNetX MNXR95252

3. Adenine transport via diffusion (extracellular to periplasm)
   Adenine [extracellular space] <-> Adenine [periplasm]
   MetaNetX MNXR95445

4. AEP transport via diffusion extracellular to periplasm
   2-Aminoethylphosphonate [extracellular space] <-> 2-Aminoethylphosphonate [periplasm]
   MetaNetX MNXR95499

5. Alpha-ketoglutarate transport via diffusion (extracellular to periplasm)
   2-Oxoglutarate [extracellular space] <-> 2-Oxoglutarate [periplasm]
   MetaNetX MNXR95663

6. L-alanine transport via diffusion (extracellular to periplasm)
   L-Alanine [extracellular space] <-> L-Alanine [periplasm]
   MetaNetX MNXR95706

7. GlcNAc-anhMurNAc transport via diffusion (extracellular to periplasm)
   N-Acetyl-D-glucosamine(anhydrous)N-Acetylmuramic acid [extracellular space] <-> N-Acetyl-D-glucosamine(anhydrous)N-Acetylmuramic acid [periplasm]
   MetaNetX MNXR95839

8. Arbutin transport via diffusion (extracellular to periplasm)
   Arbutin [extracellular space] -> Arbutin [periplasm]
   Rhea 35023, 35024; MetaNetX MNXR95933

9. L-arabinose transport via diffusion (extracellular to periplasm)
   L-Arabinose [extracellular space] <-> L-Arabinose [periplasm]
   MetaNetX MNXR95913

10. L-arginine transport via diffusion (extracellular to periplasm)
   L-Arginine [extracellular space] <-> L-Arginine [periplasm]
   Rhea 32143, 32144; MetaNetX MNXR95951

11. L-asparagine transport via diffusion (extracellular to periplasm)
   L-Asparagine [extracellular space] <-> L-Asparagine [periplasm]
   MetaNetX MNXR96069

12. Arsenite transport via diffusion (extracellular to periplasm)
   Arsenite [extracellular space] <-> Arsenite [periplasm]
   MetaNetX MNXR96073

13. L-aspartate transport via diffusion (extracellular to periplasm)
   L-Aspartate [extracellular space] <-> L-Aspartate [periplasm]
   MetaNetX MNXR96107

14. Beta-alanine transport via diffusion (extracellular to periplasm)
   Beta-Alanine [extracellular space] <-> Beta-Alanine [periplasm]
   MetaNetX MNXR95682

15. Cadmium (Cd+2) transport via diffusion (extracellular to periplasm)
   Cadmium [extracellular space] <-> Cadmium [periplasm]
   Rhea 28707, 28708; MetaNetX MNXR96499

16. Choline transport via diffusion (extracellular to periplasm)
   Choline [extracellular space] <-> Choline [periplasm]
   Rhea 32751, 32752; MetaNetX MNXR96693

17. Chitobiose transport via diffusion (extracellular to periplasm)
   N,N'-diacetylchitobiose [extracellular space] <-> N,N'-diacetylchitobiose [periplasm]
   MetaNetX MNXR138171

18. Citrate transport via diffusion (extracellular to periplasm)
   Citrate [extracellular space] <-> Citrate [periplasm]
   Rhea 33183, 33184; MetaNetX MNXR96756

19. Cellobiose transport transport via diffusion extracellular to periplasm
   Cellobiose [extracellular space] <-> Cellobiose [periplasm]
   MetaNetX MNXR96760

20. Chloride (Cl-1) transport via diffusion (extracellular to periplasm)
   Chloride [extracellular space] <-> Chloride [periplasm]
   Rhea 29823, 29824; MetaNetX MNXR96797

21. Chloramphenicol transport via diffusion (extracellular to periplasm)
   Chloramphenicol [extracellular space] <-> Chloramphenicol [periplasm]
   Rhea 35287, 35288; MetaNetX MNXR96808

22. CO2 transport via diffusion (extracellular to periplasm)
   CO2 [extracellular space] <-> CO2 [periplasm]
   Genes: none (spontaneous)
   MetaNetX MNXR96810

23. L-carnitine transport via diffusion (extracellular to periplasm)
   L-Carnitine [extracellular space] <-> L-Carnitine [periplasm]
   Rhea 34959, 34960; MetaNetX MNXR96906

24. 1,5-Diaminopentane transport via diffusion (extracellular to periplasm)
   1,5-Diaminopentane [extracellular space] <-> 1,5-Diaminopentane [periplasm]
   MetaNetX MNXR97147

25. Decanoate transport via diffusion (extracellular to periplasm)
   Decanoate (n-C10:0) [extracellular space] <-> Decanoate (n-C10:0) [periplasm]
   MetaNetX MNXR97181

26. D-serine transport via diffusion (extracellular to periplasm)
   D-Serine [extracellular space] <-> D-Serine [periplasm]
   Rhea 29455, 29456; MetaNetX MNXR97799

27. Ethanolamine transport via diffusion (extracellular)
   Ethanolamine [extracellular space] <-> Ethanolamine [periplasm]
   Rhea 32747, 32748; MetaNetX MNXR97974

28. Iron (II) transport via diffusion (extracellular to periplasm)
   Fe2+ [extracellular space] <-> Fe2+ [periplasm]
   Rhea 28486, 28487; MetaNetX MNXR99505

29. Iron (III) transport via diffusion (extracellular to periplasm)
   Iron (Fe3+) [extracellular space] <-> Iron (Fe3+) [periplasm]
   Rhea 34971, 34972; MetaNetX MNXR99522

30. Glycero-3-phosphocholine transport via diffusion (extracellular to periplasm)
   Sn-Glycero-3-phosphocholine [extracellular space] <-> Sn-Glycero-3-phosphocholine [periplasm]
   Rhea 32911, 32912; MetaNetX MNXR99874

31. Glycero-3-phosphoethanolamine transport via diffusion (extracellular to periplasm)
   Sn-Glycero-3-phosphoethanolamine [extracellular space] <-> Sn-Glycero-3-phosphoethanolamine [periplasm]
   MetaNetX MNXR99884

32. Glycero-3-phospho-1-inositol transport via diffusion (extracellular to periplasm)
   Sn-Glycero-3-phospho-1-inositol [extracellular space] <-> Sn-Glycero-3-phospho-1-inositol [periplasm]
   Rhea 32915, 32916; MetaNetX MNXR99888

33. Glycerophosphserine transport via diffusion (extracellular to periplasm)
   Glycerophosphoserine [extracellular space] <-> Glycerophosphoserine [periplasm]
   MetaNetX MNXR99893

34. D-galactose transport via diffusion (extracellular to periplasm)
   D-Galactose [extracellular space] <-> D-Galactose [periplasm]
   Rhea 34915, 34916; MetaNetX MNXR100025

35. L-glutamine transport via diffusion (extracellular to periplasm)
   L-Glutamine [extracellular space] <-> L-Glutamine [periplasm]
   MetaNetX MNXR100259

36. Glycine betaine transport via diffusion (extracellular to periplasm)
   Glycine betaine [extracellular space] <-> Glycine betaine [periplasm]
   Rhea 28943, 28944; MetaNetX MNXR100317

37. H2O transport via diffusion (extracellular to periplasm)
   H2O [extracellular space] <-> H2O [periplasm]
   Genes: none (spontaneous)
   Rhea 29667, 29668; MetaNetX MNXR98641

38. L-histidine transport via diffusion (extracellular to periplasm)
   L-Histidine [extracellular space] <-> L-Histidine [periplasm]
   MetaNetX MNXR100649

39. L-homoserine transport via diffusion (extracellular to periplasm)
   L-Homoserine [extracellular space] <-> L-Homoserine [periplasm]
   MetaNetX MNXR100678

40. Hexanoate transport via diffusion (extracellular to periplasm)
   Hexanoate (n-C6:0) [extracellular space] <-> Hexanoate (n-C6:0) [periplasm]
   MetaNetX MNXR100750

41. Citrate transport via diffusion extracellular to periplasm
   Isocitrate [extracellular space] <-> Isocitrate [periplasm]
   MetaNetX MNXR100788

42. L-alanyl-L-glutamate transport via diffusion (extracellular to periplasm)
   L-alanine-L-glutamate [extracellular space] <-> L-alanine-L-glutamate [periplasm]
   Rhea 35135, 35136; MetaNetX MNXR101005

43. Lactose transport via diffusion (extracellular to periplasm)
   Lactose [extracellular space] <-> Lactose [periplasm]
   MetaNetX MNXR101027

44. L-lysine transport via diffusion (extracellular to periplasm)
   L-Lysine [extracellular space] <-> L-Lysine [periplasm]
   MetaNetX MNXR101269

45. D-mannose transport via diffusion (extracellular to periplasm)
   D-Mannose [extracellular space] <-> D-Mannose [periplasm]
   MetaNetX MNXR101402

46. Methanol transport via diffusion (extracellular to periplasm)
   Methanol [extracellular space] <-> Methanol [periplasm]
   Genes: none (spontaneous)
   Rhea 34871, 34872; MetaNetX MNXR101464

47. D-methionine transport via diffusion (extracellular to periplasm)
   D-Methionine [extracellular space] <-> D-Methionine [periplasm]
   Rhea 34911, 34912; MetaNetX MNXR101473

48. Magnesium (Mg+2) transport via diffusion (extracellular to periplasm)
   Magnesium [extracellular space] <-> Magnesium [periplasm]
   Rhea 29827, 29828; MetaNetX MNXR101507

49. S-methyl-L-methionine transport via diffusion (extracellular to periplasm)
   S-Methyl-L-methionine [extracellular space] <-> S-Methyl-L-methionine [periplasm]
   MetaNetX MNXR101659

50. Ammonia transport via diffusion (extracellular to periplasm)
   Ammonium [extracellular space] <-> Ammonium [periplasm]
   Genes: none (spontaneous)
   Rhea 28747, 28748; MetaNetX MNXR101950

51. Nitrite transport via diffusion (extracellular to periplasm)
   Nitrite [extracellular space] <-> Nitrite [periplasm]
   Rhea 28983, 28984; MetaNetX MNXR101912

52. Nitrate transport via diffusion (extracellular to periplasm)
   Nitrate [extracellular space] <-> Nitrate [periplasm]
   Rhea 34923, 34924; MetaNetX MNXR101992

53. Oxygen transport via diffusion (extracellular to periplasm)
   O2 [extracellular space] <-> O2 [periplasm]
   Genes: none (spontaneous)
   MetaNetX MNXR102090

54. Octanoate transport via diffusion (extracellular to periplasm)
   Octanoate (n-C8:0) [extracellular space] <-> Octanoate (n-C8:0) [periplasm]
   Rhea 29759, 29760; MetaNetX MNXR99126

55. Ornithine transport via diffusion (extracellular to periplasm)
   Ornithine [extracellular space] <-> Ornithine [periplasm]
   MetaNetX MNXR102223

56. Phenethylacetaldehyde transport via diffusion (extracellular to periplasm)
   Phenylacetaldehyde [extracellular space] <-> Phenylacetaldehyde [periplasm]
   MetaNetX MNXR102312

57. Phenethylamine transport via diffusion (extracellular to periplasm)
   Phenethylamine [extracellular space] <-> Phenethylamine [periplasm]
   Rhea 29743, 29744; MetaNetX MNXR102462

58. L-phenylalanine transport via diffusion (extracellular to periplasm)
   L-Phenylalanine [extracellular space] <-> L-Phenylalanine [periplasm]
   Rhea 27950, 27951; MetaNetX MNXR102637

59. Propionate transport via diffusion
   Propionate (n-C3:0) [extracellular space] <-> Propionate (n-C3:0) [periplasm]
   MetaNetX MNXR103094

60. L-proline transport via diffusion (extracellular to periplasm)
   L-Proline [extracellular space] <-> L-Proline [periplasm]
   MetaNetX MNXR103213

61. Putrescine transport via diffusion (extracellular to periplasm)
   Putrescine [extracellular space] <-> Putrescine [periplasm]
   MetaNetX MNXR103339

62. Raffinose transport transport via diffusion extracellular to periplasm
   Raffinose [extracellular space] <-> Raffinose [periplasm]
   MetaNetX MNXR103418

63. Ribose transport via diffusion (extracellular to periplasm)
   D-Ribose [extracellular space] <-> D-Ribose [periplasm]
   MetaNetX MNXR104036

64. Selenate transport via diffusion (extracellular to periplasm)
   Selenate [extracellular space] <-> Selenate [periplasm]
   Rhea 34887, 34888; MetaNetX MNXR104327

65. Shikimate transport via diffusion (extracellular to periplasm)
   Shikimate [extracellular space] <-> Shikimate [periplasm]
   MetaNetX MNXR104394

66. Selenite transport via diffusion (extracellular to periplasm)
   Selenite [extracellular space] <-> Selenite [periplasm]
   Rhea 34891, 34892; MetaNetX MNXR104325

67. Sulfite transport via diffusion (extracellular to periplasm)
   Sulfite [extracellular space] <-> Sulfite [periplasm]
   MetaNetX MNXR104460

68. Sulfate transport via diffusion (extracellular to periplasm)
   Sulfate [extracellular space] <-> Sulfate [periplasm]
   Rhea 34983, 34984; MetaNetX MNXR104469

69. Sucrose transport transport via diffusion (extracellular to periplasm)
   Sucrose [extracellular space] <-> Sucrose [periplasm]
   MetaNetX MNXR104641

70. Sucrose transport via permease
   Sucrose [periplasm] -> Sucrose [cytosol]
   Genes: k141_31_63
   MetaNetX MNXR104641

71. Tetrathionate transport via diffusion extracellular to periplasm
   Tetrathionate [extracellular space] <-> Tetrathionate [periplasm]
   MetaNetX MNXR104796

72. Trehalose transport via diffusion (extracellular to periplasm)
   Trehalose [extracellular space] <-> Trehalose [periplasm]
   Rhea 17629, 17630; MetaNetX MNXR104933

73. L-tryptophan transport via diffusion (extracellular to periplasm)
   L-Tryptophan [extracellular space] <-> L-Tryptophan [periplasm]
   MetaNetX MNXR104949

74. L-tyrosine transport via diffusion (extracellular to periplasm)
   L-Tyrosine [extracellular space] <-> L-Tyrosine [periplasm]
   MetaNetX MNXR105002

75. Uric acid transport
   Urate [extracellular space] <-> Urate [periplasm]

76. Uracil transport via diffusion (extracellular to periplasm)
   Uracil [extracellular space] <-> Uracil [periplasm]
   Rhea 27318, 27319; MetaNetX MNXR105147

77. Xanthine transport via diffusion (extracellular to periplasm)
   Xanthine [extracellular space] <-> Xanthine [periplasm]
   MetaNetX MNXR105226

78. D-xylose transport via diffusion (extracellular to periplasm)
   D-Xylose [extracellular space] <-> D-Xylose [periplasm]
   MetaNetX MNXR105270